# Nitrotoluene degradation - Methanosarcina mazei Tuc01
KEGG pathway mmaz00633
Organism: Methanosarcina mazei Tuc01 (Prokaryotes > Archaea > Methanobacteriota > Methanosarcina)
Derived from the reference map by orthology, which does not show that the pathway is active here.
Class: Metabolism > Xenobiotics biodegradation and metabolism

Reactions:
* 2,4-Diamino-6-nitrotoluene <=> 2,4-Diamino-6-hydroxylaminotoluene (R08034, EC 1.2.7.1, 1.2.7.4). Catalysed by pyruvate ferredoxin oxidoreductase alpha subunit: MmTuc01_1387; pyruvate ferredoxin oxidoreductase beta subunit: MmTuc01_1386; pyruvate ferredoxin oxidoreductase delta subunit: MmTuc01_1388; pyruvate ferredoxin oxidoreductase gamma subunit: MmTuc01_1389; anaerobic carbon-monoxide dehydrogenase iron sulfur subunit: MmTuc01_0130; anaerobic carbon-monoxide dehydrogenase catalytic subunit: MmTuc01_0129, MmTuc01_2347.

Compounds on the reference map, across all species:
4-Cresol; (S)-Methylmalonate semialdehyde; 2,4-Dinitrotoluene; 2,4-Diaminotoluene; Trinitrotoluene; 4-Hydroxylamino-2,6-dinitrotoluene; 2-Hydroxylamino-4,6-dinitrotoluene; 4-Amino-2,6-dinitrotoluene; 2-Amino-4,6-dinitrotoluene; 2,4-Diamino-6-nitrotoluene; 2,6-Diamino-4-nitrotoluene; 2-Amino-4-nitrotoluene; 2,4-Diamino-6-hydroxylaminotoluene; 2,4,6-Triaminotoluene; 2,4,6-Trihydroxytoluene; 2,4-Dihydroxylamino-6-nitrotoluene; 4-Amino-2-hydroxylamino-6-nitrotoluene; 4,4',6,6'-Tetranitro-2,2'-azoxytoluene; 2,4',6,6'-Tetranitro-2',4-azoxytoluene; 2,2',6,6'-Tetranitro-4,4'-azoxytoluene; 2-Amino-5-hydroxyl-4-hydroxylamino-6-nitrotoluene; 4-Acetamido-2-amino-6-nitrotoluene; 4-Methyl-5-nitrocatechol; 2-Hydroxy-5-methylquinone; 2,4,5-Trihydroxytoluene; cis,cis-2,4-Dihydroxy-5-methyl-6-oxo-2,4-hexadienoate; 4-Amino-2-nitrotoluene

Related pathways:
* Valine, leucine and isoleucine degradation; Toluene degradation
